One subsystem of 1852374.3 (emmamglass/ProbioticsAndWomensHealth), a genome-scale metabolic model of Ezakiella massiliensis: 4 reactions and 9 genes.
The model file names no subsystems; reactions are grouped by the subsystem or pathway that their identifiers have in BiGG, VMH, KEGG or MetaCyc, so a group may be only a fragment of its pathway.
Identifiers like fma:FMG_0463 are KEGG genes, often of other species, which seem to stand in for this genome's matching genes.

1. Aminomethyltransferase, EC 1.4.4.2, 1.8.1.4, 2.1.2.10
   NAD + Glycine + Tetrahydrofolate ⇌ NADH + CO2 + NH3 + 5-10-Methylenetetrahydrofolate  (cytosol)
   Genes: fma:FMG_0463 or pbq:C3V37_00440 or pbq:C3V37_01955 or pbq:C3V37_00435 or pbq:C3V37_00425

2. Nad+ Oxidoreductase, EC 1.17.1.9, 1.2.1.2
   NAD + Formate → NADH + CO2  (cytosol)
   Genes: hni:W911_12780 or mff:MFFC18_30690

3. Phosphoglycolate Phosphatase, Glyoxysomal, EC 3.1.3.18
   2-Phosphoglycolate + H2O → Phosphate + Glycolate  (cytosol)
   Genes: lwi:UE46_00685

4. Glycolate dehydrogenase (NAD), EC 1.1.1.26, 1.1.1.29, 1.1.99.14
   Glycolate + NAD ⇌ Glyoxalate + NADH + H+  (cytosol)
   Genes: fma:FMG_0407

Subsystem: Glyoxylate and dicarboxylate metabolism